One subsystem of 1432_or_mb1_mdr_rdr_dp_mb2_lib_bz_fix (JorgeAEP/JorgeEspejel_MasterThesis), a genome-scale metabolic model of an organism or community that the file does not name: 6 reactions and 5 genes.
The model file names no subsystems; reactions are grouped by the subsystem or pathway that their identifiers have in BiGG, VMH, KEGG or MetaCyc, so a group may be only a fragment of its pathway.

1. 3 hydroxyisobutyrate dehydrogenase
   3-Hydroxy-2-methylpropanoate + NAD+ -> 2-Methyl-3-oxopropanoate + H+ + NADH  (cytosol)
   Genes: KOCFGI_01492

2. Histidinol phosphate transaminase, EC 2.6.1.9
   L-Glutamate + 3-(Imidazol-4-yl)-2-oxopropyl phosphate <-> 2-Oxoglutarate + L-Histidinol phosphate  (cytosol)
   Genes: KOCFGI_00534 or KOCFGI_03250

3. L methionine R oxide reductase  trdrd
   L methionine R oxide + Reduced thioredoxin -> H2O + L-Methionine + Oxidized thioredoxin  (cytosol)

4. L methionine S oxide reductase  trdrd, EC 1.8.4.13, 1.8.4.14
   L Methionine S oxide + Reduced thioredoxin -> H2O + L-Methionine + Oxidized thioredoxin  (cytosol)
   Genes: KOCFGI_05490

5. Sulfinoalanine decarboxylase, EC 4.1.1.15, 4.1.1.29
   L-Cysteate + H+ -> CO2 + Taurine  (cytosol)

6. 2 keto 4 methylthiobutyrate transamination
   2-keto-4-methylthiobutyrate + L-Aspartate -> L-Methionine + Oxaloacetate  (cytosol)
   Genes: KOCFGI_00068

Subsystem: Amino acids and related molecules